# Pyrimidine metabolism - Porphyromonas gingivalis ATCC 33277
KEGG pathway pgn00240
Organism: Porphyromonas gingivalis ATCC 33277 (Prokaryotes > Bacteria > Bacteroidota > Porphyromonas)
Genes are placed on KEGG's reference pathway by orthology. The organism may not use every step.
Class: Metabolism > Nucleotide metabolism

De novo pyrimidine biosynthesis, glutamine (+ PRPP) => UMP (module M00051, complete in this genome)
(1) L-Glutamine => Carbamoyl phosphate. 2 ATP + L-Glutamine + HCO3- + H2O <=> 2 ADP + Orthophosphate + L-Glutamate + Carbamoyl phosphate (R00575, EC 6.3.5.5). Catalysed by carbamoyl-phosphate synthase large subunit: PGN_1443; carbamoyl-phosphate synthase small subunit: PGN_1444.
(2) Carbamoyl phosphate => N-Carbamoyl-L-aspartate. Carbamoyl phosphate + L-Aspartate <=> Orthophosphate + N-Carbamoyl-L-aspartate (R01397, EC 2.1.3.2). Catalysed by aspartate carbamoyltransferase catalytic subunit: PGN_1604; aspartate carbamoyltransferase regulatory subunit: PGN_1603.
(3) N-Carbamoyl-L-aspartate <=> (S)-Dihydroorotate. (S)-Dihydroorotate + H2O <=> N-Carbamoyl-L-aspartate (R01993, EC 3.5.2.3). Catalysed by dihydroorotase: PGN_1027.
(4) (S)-Dihydroorotate <=> Orotate. (S)-Dihydroorotate + Fumarate <=> Orotate + Succinate (R01867, EC 1.3.98.1). Catalysed by dihydroorotate dehydrogenase (fumarate): PGN_1999. Alternatively: (S)-Dihydroorotate + NAD+ <=> Orotate + H+ + NADH (R01869, EC 1.3.1.14). Catalysed by dihydroorotate dehydrogenase electron transfer subunit: PGN_0906; dihydroorotate dehydrogenase (NAD+) catalytic subunit: PGN_0905.
(5) Orotate + 5-Phospho-alpha-D-ribose 1-diphosphate <=> Orotidine 5'-phosphate. Orotidine 5'-phosphate + Diphosphate <=> Orotate + 5-Phospho-alpha-D-ribose 1-diphosphate (R01870, EC 2.4.2.10). Catalysed by orotate phosphoribosyltransferase: PGN_1140.
(6) Orotidine 5'-phosphate => UMP. Orotidine 5'-phosphate <=> UMP + CO2 (R00965, EC 4.1.1.23). Catalysed by orotidine-5'-phosphate decarboxylase: PGN_2021.

Pyrimidine ribonucleotide biosynthesis, UMP => UDP/UTP,CDP/CTP (module M00052, partly present)
(1) UMP <=> UDP. ATP + UMP <=> ADP + UDP (R00158, EC 2.7.4.22). Catalysed by uridylate kinase: PGN_1833.
(2) UDP <=> UTP. Reaction R00156. No gene is listed for this step.
(3) UTP => CTP. ATP + UTP + Ammonia <=> ADP + Orthophosphate + CTP (R00571, EC 6.3.4.2). Catalysed by CTP synthase: PGN_1447. Alternatively: ATP + UTP + L-Glutamine + H2O <=> ADP + Orthophosphate + CTP + L-Glutamate (R00573, EC 6.3.4.2). Catalysed by CTP synthase: PGN_1447.
(4) CTP <=> CDP. Reaction R00570. No gene is listed for this step.

Further reactions
  UDP => dUDP. dUDP + Thioredoxin disulfide + H2O <=> Thioredoxin + UDP (R02018, EC 1.17.4.1). Catalysed by ribonucleoside-diphosphate reductase alpha chain: PGN_1226.
  dUTP => dUMP. dUTP + H2O <=> dUMP + Diphosphate (R02100, EC 3.6.1.23). Catalysed by dUTP diphosphatase: PGN_0997.
  dUMP => dTMP. dUMP + 5,10-Methylenetetrahydrofolate <=> Dihydrofolate + dTMP (R02101, EC 2.1.1.45). Catalysed by thymidylate synthase: PGN_2062.
  Uracil => UMP. UMP + Diphosphate <=> Uracil + 5-Phospho-alpha-D-ribose 1-diphosphate (R00966, EC 2.4.2.9). Catalysed by uracil phosphoribosyltransferase: PGN_0779.
  UMP => Uridine. UMP + H2O <=> Uridine + Orthophosphate (R00963, EC 3.1.3.5). Catalysed by 5'/3'-nucleotidase: PGN_0207.
  Uridine => UMP. ATP + Uridine <=> ADP + UMP (R00964, EC 2.7.1.48). Catalysed by uridine kinase: PGN_0375, PGN_1722.
  Uridine => UMP. UTP + Uridine <=> UDP + UMP (R00967). Catalysed by uridine kinase: PGN_0375, PGN_1722.
  Uridine => UMP. GTP + Uridine <=> GDP + UMP (R00968, EC 2.7.1.48). Catalysed by uridine kinase: PGN_0375, PGN_1722.
  Uridine => UMP. ITP + Uridine <=> IDP + UMP (R00970). Catalysed by uridine kinase: PGN_0375, PGN_1722.
  Uridine <=> Uracil. Uridine + Orthophosphate <=> Uracil + alpha-D-Ribose 1-phosphate (R01876, EC 2.4.2.3). Catalysed by uridine phosphorylase: PGN_1158.
  Uridine => UMP. dGTP + Uridine <=> dGDP + UMP (R01880). Catalysed by uridine kinase: PGN_0375, PGN_1722.
  Uridine => UMP. dTTP + Uridine <=> dTDP + UMP (R02097). Catalysed by uridine kinase: PGN_0375, PGN_1722.
  Uridine => UMP. dCTP + Uridine <=> dCDP + UMP (R02327). Catalysed by uridine kinase: PGN_0375, PGN_1722.
  Uridine => UMP. dUTP + Uridine <=> dUDP + UMP (R02332). Catalysed by uridine kinase: PGN_0375, PGN_1722.
  dUMP => Deoxyuridine. dUMP + H2O <=> Deoxyuridine + Orthophosphate (R02102, EC 3.1.3.5). Catalysed by 5'/3'-nucleotidase: PGN_0207.
  Deoxyuridine => dUMP. ATP + Deoxyuridine <=> ADP + dUMP (R02099, EC 2.7.1.21). Catalysed by thymidine kinase: PGN_1022.
  Deoxyuridine <=> Uracil. Deoxyuridine + Orthophosphate <=> Uracil + 2-Deoxy-D-ribose 1-phosphate (R02484, EC 2.4.2.3). Catalysed by uridine phosphorylase: PGN_1158.
  dTMP => Thymidine. dTMP + H2O <=> Thymidine + Orthophosphate (R01569, EC 3.1.3.5). Catalysed by 5'/3'-nucleotidase: PGN_0207.
  Thymidine => dTMP. ATP + Thymidine <=> ADP + dTMP (R01567, EC 2.7.1.21). Catalysed by thymidine kinase: PGN_1022.
  dTTP => dTMP. dTTP + H2O <=> dTMP + Diphosphate (R11323, EC 3.6.1.-). Catalysed by nucleoside triphosphate pyrophosphatase: PGN_0695.
  UTP => UMP. UTP + H2O <=> UMP + Diphosphate (R00662, EC 3.6.1.-). Catalysed by nucleoside triphosphate pyrophosphatase: PGN_0695.
  UTP => dUTP. UTP + Formate <=> dUTP + CO2 + H2O (R11635, EC 1.1.98.6). Catalysed by ribonucleoside-triphosphate reductase (formate): PGN_1396.
  CTP => CMP. CTP + H2O <=> CMP + Diphosphate (R00515, EC 3.6.1.-). Catalysed by nucleoside triphosphate pyrophosphatase: PGN_0695.
  Cytidine => CMP. ATP + Cytidine <=> ADP + CMP (R00513, EC 2.7.1.48). Catalysed by uridine kinase: PGN_0375, PGN_1722.
  CMP => Cytidine. CMP + H2O <=> Cytidine + Orthophosphate (R00511, EC 3.1.3.5). Catalysed by 5'/3'-nucleotidase: PGN_0207.
  Cytidine => CMP. UTP + Cytidine <=> UDP + CMP (R00516). Catalysed by uridine kinase: PGN_0375, PGN_1722.
  CMP <=> CDP. ATP + CMP <=> ADP + CDP (R00512, EC 2.7.4.25). Catalysed by CMP/dCMP kinase: PGN_0646.
  CDP => dCDP. dCDP + Thioredoxin disulfide + H2O <=> Thioredoxin + CDP (R02024, EC 1.17.4.1). Catalysed by ribonucleoside-diphosphate reductase alpha chain: PGN_1226.
  dCMP => dUMP. dCMP + H2O <=> dUMP + Ammonia (R01663, EC 3.5.4.12). Catalysed by dCMP deaminase: PGN_1789.
  dCMP => Deoxycytidine. dCMP + H2O <=> Deoxycytidine + Orthophosphate (R01664, EC 3.1.3.5). Catalysed by 5'/3'-nucleotidase: PGN_0207.
  dCMP <=> dCDP. ATP + dCMP <=> ADP + dCDP (R01665, EC 2.7.4.25). Catalysed by CMP/dCMP kinase: PGN_0646.
  Deoxycytidine => Deoxyuridine. Deoxycytidine + H2O <=> Deoxyuridine + Ammonia (R02485, EC 3.5.4.5). Catalysed by cytidine deaminase: PGN_0026.
  Cytidine => CMP. GTP + Cytidine <=> GDP + CMP (R00517, EC 2.7.1.48). Catalysed by uridine kinase: PGN_0375, PGN_1722.
  Cytidine => CMP. dATP + Cytidine <=> dADP + CMP (R01548). Catalysed by uridine kinase: PGN_0375, PGN_1722.
  Cytidine => Uridine. Cytidine + H2O <=> Uridine + Ammonia (R01878, EC 3.5.4.5). Catalysed by cytidine deaminase: PGN_0026.
  Cytidine => CMP. dGTP + Cytidine <=> dGDP + CMP (R02091). Catalysed by uridine kinase: PGN_0375, PGN_1722.
  Cytidine => CMP. dCTP + Cytidine <=> dCDP + CMP (R02371). Catalysed by uridine kinase: PGN_0375, PGN_1722.
  Cytidine => CMP. dUTP + Cytidine <=> dUDP + CMP (R02372). Catalysed by uridine kinase: PGN_0375, PGN_1722.
  CTP => dCTP. CTP + Formate <=> dCTP + CO2 + H2O (R11636, EC 1.1.98.6). Catalysed by ribonucleoside-triphosphate reductase (formate): PGN_1396.
  2',3'-Cyclic UMP => 3'-UMP. 2',3'-Cyclic UMP + H2O <=> 3'-UMP (R03538, EC 3.1.4.16). Catalysed by 2',3'-cyclic-nucleotide 2'-phosphodiesterase / 3'-nucleotidase: PGN_0282.
  3'-UMP => Uridine. 3'-UMP + H2O <=> Uridine + Orthophosphate (R01877, EC 3.1.3.6). Catalysed by 2',3'-cyclic-nucleotide 2'-phosphodiesterase / 3'-nucleotidase: PGN_0282; 5'/3'-nucleotidase: PGN_0207.
  2',3'-Cyclic CMP => 3'-CMP. 2',3'-Cyclic CMP + H2O <=> 3'-CMP (R03929, EC 3.1.4.16). Catalysed by 2',3'-cyclic-nucleotide 2'-phosphodiesterase / 3'-nucleotidase: PGN_0282.
  3'-CMP => Cytidine. 3'-CMP + H2O <=> Cytidine + Orthophosphate (R02370, EC 3.1.3.6). Catalysed by 2',3'-cyclic-nucleotide 2'-phosphodiesterase / 3'-nucleotidase: PGN_0282; 5'/3'-nucleotidase: PGN_0207.

Modules complete in this genome
  De novo pyrimidine biosynthesis, glutamine (+ PRPP) => UMP (M00051)
